EMBL GEMs Peptoniphilus grossensis ph5: Fatty Acid Metabolism
Organism: Peptoniphilus grossensis ph5
5 reactions.
The model file names no subsystems; reactions are grouped by the subsystem or pathway that their identifiers have in BiGG, VMH, KEGG or MetaCyc, so a group may be only a fragment of its pathway.

1. Stearoyl CoA desaturase  n C180CoA   n C181CoA (DESAT18), EC 1.14.19.1
   H+ + NADPH + O2 + Stearoyl-CoA (n-C18:0CoA) => 2 H2O + NADP+ + Octadecenoyl-CoA (n-C18:1CoA)  (cytosol)

2. FAO10
   ATP + 9 CoA + 7 FAD + 8 H2O + 8 NAD+ + Octadecenoate (n-C18:1) => 9 Acetyl-CoA + AMP + 7 FADH2 + 8 H+ + 8 NADH + Diphosphate  (cytosol)

3. Fatty acid oxidation (octadecanoate) (FAO3)
   ATP + 9 CoA + 8 FAD + 8 H2O + 8 NAD+ + Octadecanoate (n-C18:0) => 9 Acetyl-CoA + AMP + 8 FADH2 + 8 H+ + 8 NADH + Diphosphate  (cytosol)

4. FAS200
   3 H+ + Malonyl-CoA + 2 NADPH + Octadecanoate (n-C18:0) => CO2 + CoA + H2O + 2 NADP+ + Arachidic acid  (cytosol)

5. PLCD
   H2O + Phosphatidyl 1D myo inositol => 1,2-Diacyl-sn-glycerol (dihexadecanoyl, n-C16:0) + H+ + 1D-myo-Inositol 1-phosphate  (cytosol)